One subsystem of bin_007 (David-Lee86/min-com-choc), a genome-scale metabolic model of an organism or community that the file does not name: 3 reactions and 5 genes.

1. D-Galactonate hydro-lyase
   D-galactonate -> H2O + 2-dehydro-3-deoxy-D-galactonate  (cytosol)
   Genes: bin_007_contig30_130697_131908_-

2. ATP:2-dehydro-3-deoxy-galactonokinase
   2-dehydro-3-deoxy-D-galactonate + ATP -> H+ + 2-dehydro-3-deoxy-D-galactonate 6-phosphate + ADP  (cytosol)
   Genes: (bin_007_contig1_11599_12561_-) or (bin_007_contig14_25203_26117_-)

3. 2-Dehydro-3-deoxy-D-galactonate-6-phosphate
   2-dehydro-3-deoxy-D-galactonate 6-phosphate -> D-glyceraldehyde 3-phosphate + pyruvate  (cytosol)
   Genes: (bin_007_contig1_10964_11587_-) or (bin_007_contig14_24531_25106_-)

Subsystem: D-galactonate degradation